Amino sugar and nucleotide sugar metabolism in Roseburia hominis (metagenomic species pangenome msp_0071)
Subsystem of Gut microbiome atlas model msp_0071, a genome-scale metabolic model of Roseburia hominis (metagenomic species pangenome msp_0071). It holds 30 reactions.
The model file names no subsystems; reactions are grouped by the subsystem or pathway that their identifiers have in BiGG, VMH, KEGG or MetaCyc, so a group may be only a fragment of its pathway.

1. Hexosaminidase, EC 3.2.1.52
   H2O + Chitobiose -> 2 N-Acetyl-D-glucosamine  (cytosol)

2. Protein-N(pai)-phosphohistidine:sugar N(pai)-phosphotransferase, EC 2.7.1.69
   H+ + N-Acetyl-D-glucosamine + Protein N-pros-phosphohistidine -> N-Acetyl-D-glucosamine 6-phosphate + Protein histidine  (cytosol)

3. N-Acetyl-D-glucosamine-6-phosphate amidohydrolase, EC 3.5.1.25
   H2O + N-Acetyl-D-glucosamine 6-phosphate -> Acetate + D-Glucosamine phosphate  (cytosol)

4. D-Glucosamine-6-phosphate ketol-isomerase(deaminating), EC 3.5.99.6
   H2O + D-Glucosamine phosphate <-> NH3 + D-fructose-6-phosphate  (cytosol)

5. Acetyl-CoA:D-glucosamine-6-phosphate N-acetyltransferase, EC 2.3.1.4
   Acetyl-CoA + D-Glucosamine phosphate -> CoA + H+ + N-Acetyl-D-glucosamine 6-phosphate  (cytosol)

6. N-Acetyl-D-glucosamine 6-phosphate 2-epimerase, EC 5.1.3.9
   N-Acetyl-D-glucosamine 6-phosphate <-> N-Acetylmannosamine 6-phosphate  (cytosol)

7. N-Acetylneuraminate 9-phosphate pyruvate-lyase, EC 2.5.1.56, 2.5.1.57
   H2O + Phosphoenolpyruvate + N-Acetylmannosamine 6-phosphate -> Phosphate + H+ + N-Acetylneuraminate 9-phosphate  (cytosol)

8. D-Glucosamine 1-phosphate 1,6-phosphomutase, EC 5.4.2.10, 5.4.2.2
   D-Glucosamine1-phosphate <-> D-Glucosamine phosphate  (cytosol)

9. Protein-N(pai)-phosphohistidine:sugar N(pai)-phosphotransferase, EC 2.7.1.69
   N-Acetylmuramate + Protein N-pros-phosphohistidine <-> Protein histidine + MurNAc 6-phosphate  (cytosol)

10. N-acetylmuramate 6-phosphate hydrolase, EC 4.2.1.126
   H2O + MurNAc 6-phosphate -> D-Lactate + N-Acetyl-D-glucosamine 6-phosphate  (cytosol)

11. CDPglucose 4,6-hydro-lyase, EC 4.2.1.45
   CDP-glucose -> H2O + CDP-4-dehydro-6-deoxy-D-glucose  (cytosol)

12. CDP-4-dehydro-3,6-dideoxy-D-glucose:NAD+ 3-oxydoreductase, EC 1.17.1.1
   NADH + H+ + CDP-4-dehydro-6-deoxy-D-glucose -> H2O + NAD + CDP-4-dehydro-3,6-dideoxy-D-glucose  (cytosol)

13. rxn02974, EC 1.-.-.-, 1.1.1.342
   NADPH + H+ + CDP-4-dehydro-3,6-dideoxy-D-glucose -> NADP + CDPparatose  (cytosol)

14. CDP-4-dehydro-3,6-dideoxy-D-glucose:NADP+ 3-oxydoreductase, EC 1.17.1.1
   NADPH + H+ + CDP-4-dehydro-6-deoxy-D-glucose -> H2O + NADP + CDP-4-dehydro-3,6-dideoxy-D-glucose  (cytosol)

15. CTP:N-acylneuraminate cytidylyltransferase, EC 2.7.7.43
   CTP + NeuNGc -> PPi + CMP-NeuNGc  (cytosol)

16. Acetyl-CoA:D-glucosamine-1-phosphate N-acetyltransferase, EC 2.3.1.157, 2.3.1.4
   Acetyl-CoA + D-Glucosamine1-phosphate -> CoA + H+ + N-Acetyl-D-glucosamine1-phosphate  (cytosol)

17. UTP:N-acetyl-alpha-D-glucosamine-1-phosphate uridylyltransferase, EC 2.7.7.23
   UTP + N-Acetyl-D-glucosamine1-phosphate <-> PPi + UDP-N-acetylglucosamine  (cytosol)

18. UDP-N-acetyl-D-glucosamine 4-epimerase, EC 5.1.3.7
   UDP-N-acetylglucosamine <-> UDP-N-acetyl-D-galactosamine  (cytosol)

19. UDP-N-acetyl-D-glucosamine 2-epimerase, EC 5.1.3.14
   UDP-N-acetylglucosamine <-> UDP-N-acetyl-D-mannosamine  (cytosol)

20. rxn01953, EC 3.1.4.-, 5.1.3.14
   H2O + UDP-N-acetyl-D-mannosamine -> UDP + N-Acetyl-D-mannosamine  (cytosol)

21. N-Acetylneuraminate pyruvate-lyase (pyruvate-phosphorylating), EC 2.5.1.56, 4.1.3.19
   H2O + Phosphoenolpyruvate + N-Acetyl-D-mannosamine -> Phosphate + H+ + Neu5Ac  (cytosol)

22. CTP:N-acylneuraminate cytidylyltransferase, EC 2.7.7.43
   CTP + Neu5Ac -> PPi + CMP-N-acetylneuraminate  (cytosol)

23. N-Acetylneuraminate pyruvate-lyase, EC 4.1.3.3
   Neu5Ac <-> Pyruvate + N-Acetyl-D-mannosamine  (cytosol)

24. UDP-N-acetyl-D-mannosamine:NAD+ 1-oxidoreductase, EC 1.1.1.-
   H2O + 2 NAD + UDP-N-acetyl-D-mannosamine -> 2 NADH + 3 H+ + UDP-N-acetyl-D-mannosaminouronate  (cytosol)

25. Phosphoenolpyruvate:UDP-N-acetyl-D-glucosamine, EC 2.5.1.7
   UDP-N-acetylglucosamine + Phosphoenolpyruvate <-> Phosphate + H+ + UDP-N-acetylglucosamine enolpyruvate  (cytosol)

26. UDP-N-acetylmuramate:NADP+ oxidoreductase, EC 1.1.1.158
   NADH + H+ + UDP-N-acetylglucosamine enolpyruvate -> NAD + UDP-MurNAc  (cytosol)

27. UDP-N-acetylmuramate:NADP+ oxidoreductase, EC 1.1.1.158
   NADPH + H+ + UDP-N-acetylglucosamine enolpyruvate -> NADP + UDP-MurNAc  (cytosol)

28. rxn07473, EC 1.1.1.-
   NAD + UDPglucuronate <-> NADH + CO2 + UDP-L-Ara4O  (cytosol)

29. rxn07475, EC 2.1.2.-
   10-Formyltetrahydrofolate + UDP-L-Ara4N -> H+ + Tetrahydrofolate + UDP-L-Ara4FN  (cytosol)

30. rxn07476, EC 2.7.8.-
   Undecaprenylphosphate + UDP-L-Ara4FN <-> UDP + Undecaprenyl phosphate alpha-L-Ara4FN  (cytosol)